410072.0 (lanl/friendlyNets): Fatty acid elongation
Organism: Allocoprococcus comes
6 reactions and 2 genes.
The model file names no subsystems; reactions are grouped by the subsystem or pathway that their identifiers have in BiGG, VMH, KEGG or MetaCyc, so a group may be only a fragment of its pathway.

1. Hexanoyl-CoA:acetyl-CoA C-acyltransferase (rxn03248_c0), EC 2.3.1.16
   Hexanoyl-CoA + Acetyl-CoA <=> 3-Oxooctanoyl-CoA + CoA  (cytosol)
   Genes: QRT49417.1 or QRT49414.1

2. Octanoyl-CoA:acetyl-CoA C-acyltransferase (rxn02680_c0), EC 2.3.1.16
   Octanoyl-CoA + Acetyl-CoA <=> 3-Oxodecanoyl-CoA + CoA  (cytosol)
   Genes: QRT49417.1 or QRT49414.1 or QRT49417.1 or QRT49414.1

3. myristoyl-CoA:acetylCoA C-myristoyltransferase (rxn02804_c0), EC 2.3.1.155, 2.3.1.16
   Myristoyl-CoA + Acetyl-CoA <=> 3-Oxopalmitoyl-CoA + CoA  (cytosol)
   Genes: QRT49417.1 or QRT49414.1

4. Decanoyl-CoA:acetyl-CoA C-acyltransferase (rxn03243_c0), EC 2.3.1.16
   Decanoyl-CoA + Acetyl-CoA <=> 3-Oxododecanoyl-CoA + CoA  (cytosol)
   Genes: QRT49417.1 or QRT49414.1 or QRT49417.1 or QRT49414.1

5. butanoyl-CoA:acetyl-CoA C-butanoyltransferase (rxn00874_c0), EC 2.3.1.16, 2.3.1.9
   Butyryl-CoA + Acetyl-CoA <=> 3-Oxohexanoyl-CoA + CoA  (cytosol)
   Genes: QRT49417.1 or QRT49414.1 or QRT49417.1 or QRT49414.1

6. Lauroyl-CoA:acetyl-CoA C-acyltransferase (rxn06510_c0), EC 2.3.1.16
   Lauroyl-CoA + Acetyl-CoA <=> 3-Oxotetradecanoyl-CoA + CoA  (cytosol)
   Genes: QRT49417.1 or QRT49414.1 or QRT49417.1 or QRT49414.1

Genes: QRT49417.1, QRT49414.1